beta-Lactam resistance - Aeromonas hydrophila YL17
KEGG pathway ahd01501
Organism: Aeromonas hydrophila YL17 (Prokaryotes > Bacteria > other Gammaproteobacteria > Aeromonas)
Genes are placed on KEGG's reference pathway by orthology. The organism may not use every step.
Class: Human Diseases > Drug resistance: antimicrobial

[Interactions and regulation (reference wiring, genes placed by orthology)]
* AI20_19475 [acrR] represses expression of AI20_04625 [acrA] group (AI20_04625 [acrA], AI20_04885 [acrA], AI20_19470 [acrA], AI20_12785 [acrA]), AI20_04620 [acrB]/AI20_04890 [acrB]/AI20_19465 [acrB] and AI20_04895 [oprM].
* AI20_12555 [adeS] indirectly activates AI20_12565 [adeA] and AI20_12570 [adeB].
* AI20_19220 [blaOXA-12] inhibits beta-Lactam antibiotics.
* beta-Lactam antibiotics inhibits AI20_03365 [mrcA], AI20_03075 [mrdA], AI20_21640 [ftsI] and the complex of AI20_04620 [acrB] group (AI20_04620 [acrB], AI20_04890 [acrB], AI20_19465 [acrB], AI20_12570 [adeB]) + AI20_04885 [acrA] group (AI20_04625 [acrA], AI20_04885 [acrA], AI20_19470 [acrA], AI20_12785 [acrA], AI20_12565 [adeA]) + tolC/AI20_04895 [oprM].
* beta-Lactam antibiotics indirectly activates AI20_13565 [ampG] and oppB group (oppB, oppD, AI20_06390 [oppA], AI20_07235 [oppA], AI20_01075 [oppA], AI20_05095 [oppA], AI20_06400 [oppC], AI20_06410 [oppF]).
* AI20_22100 [bla2] inhibits beta-Lactam antibiotics.
* AI20_12560 [adeR] indirectly activates AI20_12565 [adeA] and AI20_12570 [adeB].

[Genes]
* AI20_13565: AmpG family muropeptide MFS transporter [K08218]
* AI20_06390: peptide ABC transporter substrate-binding protein [K15580]
* AI20_07235: peptide ABC transporter substrate-binding protein [K15580]
* AI20_01075: peptide ABC transporter substrate-binding protein [K15580]
* AI20_05095: peptide ABC transporter substrate-binding protein [K15580]
* oppB (AI20_06395): oligopeptide transporter permease [K15581]
* AI20_06400: peptide ABC transporter permease [K15582]
* oppD (AI20_06405): oligopeptide transporter ATP-binding component [K15583]
* AI20_06410: peptide ABC transporter ATP-binding protein [K10823]
* AI20_19475: TetR family transcriptional regulator [K18136]
* AI20_04625: efflux transporter periplasmic adaptor subunit [K03585]
* AI20_04885: efflux transporter periplasmic adaptor subunit [K03585]
* AI20_19470: efflux transporter periplasmic adaptor subunit [K03585]
* AI20_12785: efflux transporter periplasmic adaptor subunit [K03585]
* AI20_04620: RND transporter [K18138]
* AI20_04890: multidrug transporter [K18138]
* AI20_19465: transporter [K18138]
* AI20_04895: multidrug transporter [K18139]
* AI20_12555: histidine kinase [K18143; EC 2.7.13.3]
* AI20_12560: two-component system response regulator [K18144]
* AI20_12565: efflux transporter periplasmic adaptor subunit [K18145]
* AI20_12570: acriflavine resistance protein B [K18146]
* tolC (AI20_00375): outer membrane channel protein [K12340]
* AI20_03365: penicillin-sensitive transpeptidase [K05366; EC 2.4.99.28, 3.4.16.4]
* AI20_03075: penicillin-binding protein 2 [K05515; EC 3.4.16.4]
* AI20_21640: cell division protein FtsI [K03587; EC 3.4.16.4]
* AI20_22100: subclass B2 metallo-beta-lactamase [K17837; EC 3.5.2.6]
* AI20_19220: class D beta-lactamase [K19213; EC 3.5.2.6]

[Modules complete in this genome]
* Multidrug resistance, efflux pump AdeABC (M00649)
